A KEGG organism pathway
Organism: Helicobacter pylori B38 (Prokaryotes > Bacteria > Campylobacterota > Helicobacter)
Derived from the reference map by orthology, which does not show that the pathway is active here.

## Reactions
* D-Glucose 1-phosphate => UDP-glucose. UTP + D-Glucose 1-phosphate <=> Diphosphate + UDP-glucose (R00289, EC 2.7.7.9). Catalysed by UTP--glucose-1-phosphate uridylyltransferase: galU (HELPY_0725).
* D-Ribulose 5-phosphate <=> D-Xylulose 5-phosphate (R01529, EC 5.1.3.1). Catalysed by ribulose-phosphate 3-epimerase: rpe (HELPY_1536).
* D-Ribulose 1-phosphate <=> Glycerone phosphate + Glycolaldehyde (R12696, EC 4.1.2.17). Catalysed by L-fuculose-phosphate aldolase: HELPY_0112.

## Compounds on the reference map, across all species
Pyruvate; 2-Oxoglutarate; UDP-glucose; D-Glucose 1-phosphate; Glycerone phosphate; Glycerol; UDP-glucuronate; D-Xylose; D-Glucuronate; D-Ribulose 5-phosphate; 2-Dehydro-3-deoxy-D-gluconate; D-Arabinose; D-Xylulose 5-phosphate; L-Arabinose; Glycolaldehyde; D-Ribulose; D-Xylulose; L-Xylulose; D-Galacturonate; Xylitol; 2,5-Dioxopentanoate; Pectate; Ribitol; D-Lyxose; D-Xylonate; L-Ribulose; D-Mannonate; L-Arabitol; D-Tagaturonate; 3-Dehydro-L-gulonate; Pectin; CDP-ribitol; L-Gulonate; D-Altronate; D-Fructuronate; D-Ribitol 5-phosphate; L-Ribulose 5-phosphate; L-Lyxose; D-Arabitol; D-Xylonolactone; Digalacturonate; L-Glyceraldehyde; D-Xylono-1,4-lactone; beta-D-Glucuronoside; L-Xylulose 5-phosphate; 2-Dehydro-3-deoxy-D-xylonate; 5-Dehydro-4-deoxy-D-glucuronate; (4S)-4,6-Dihydroxy-2,5-dioxohexanoate; (4R,5S)-4,5,6-Trihydroxy-2,3-dioxohexanoate; D-Glucuronate 1-phosphate; L-Xylonate; L-Lyxonate; 4-(4-Deoxy-alpha-D-gluc-4-enuronosyl)-D-galacturonate; L-Xylulose 1-phosphate; 3-Dehydro-L-gulonate 6-phosphate; L-Galactonate; 2-Dehydro-3-deoxy-L-galactonate; D-Ribulose 1-phosphate; 4-Deoxy-L-threo-hex-4-enopyranuronate

This pathway is Pentose and glucuronate interconversions - Helicobacter pylori B38.
KEGG pathway hpb00040
Class: Metabolism > Carbohydrate metabolism

## Related pathways
* Glycolysis / Gluconeogenesis; Citrate cycle (TCA cycle); Pentose phosphate pathway; Galactose metabolism; Amino sugar and nucleotide sugar metabolism; Glycerolipid metabolism; Riboflavin metabolism
